# Metabolic pathways - Glaesserella parasuis SH03 (part 1 of 6)
KEGG pathway hpas01100
Organism: Glaesserella parasuis SH03 (Prokaryotes > Bacteria > other Gammaproteobacteria > Glaesserella)
Derived from the reference map by orthology, which does not show that the pathway is active here.
Class: Pathway map

Fatty acid biosynthesis, elongation (module M00083, complete in this genome)
1) Acetyl-[acyl-carrier protein] + Malonyl-[acyl-carrier protein] <=> Acetoacetyl-[acp]. Acetyl-[acyl-carrier protein] + Malonyl-[acyl-carrier protein] <=> Acetoacetyl-[acp] + CO2 + Acyl-carrier protein (R04355, EC 2.3.1.41). Catalysed by 3-oxoacyl-[acyl-carrier-protein] synthase I: JL26_06835.
2) Acetoacetyl-[acp] <=> (3R)-3-Hydroxybutanoyl-[acyl-carrier protein]. (3R)-3-Hydroxybutanoyl-[acyl-carrier protein] + NADP+ <=> Acetoacetyl-[acp] + NADPH + H+ (R04533, EC 1.1.1.100). Catalysed by 3-oxoacyl-[acyl-carrier protein] reductase: fabG (JL26_00810).
3) (3R)-3-Hydroxybutanoyl-[acyl-carrier protein] <=> But-2-enoyl-[acyl-carrier protein]. (3R)-3-Hydroxybutanoyl-[acyl-carrier protein] <=> But-2-enoyl-[acyl-carrier protein] + H2O (R04428, EC 4.2.1.59). Catalysed by 3-hydroxyacyl-[acyl-carrier protein] dehydratase / trans-2-decenoyl-[acyl-carrier protein] isomerase: JL26_06415; 3-hydroxyacyl-[acyl-carrier-protein] dehydratase: JL26_11020.
4) But-2-enoyl-[acyl-carrier protein] <=> Butyryl-[acp]. Butyryl-[acp] + NAD+ <=> But-2-enoyl-[acyl-carrier protein] + NADH + H+ (R04429, EC 1.3.1.9). Catalysed by enoyl-[acyl-carrier protein] reductase I: JL26_03275. Alternatively: Butyryl-[acp] + NADP+ <=> But-2-enoyl-[acyl-carrier protein] + NADPH + H+ (R04430, EC 1.3.1.10). Catalysed by enoyl-[acyl-carrier protein] reductase I: JL26_03275.
5) Butyryl-[acp] + Malonyl-[acyl-carrier protein] <=> 3-Oxohexanoyl-[acp]. Butyryl-[acp] + Malonyl-[acyl-carrier protein] <=> 3-Oxohexanoyl-[acp] + CO2 + Acyl-carrier protein (R04952, EC 2.3.1.41). Catalysed by 3-oxoacyl-[acyl-carrier-protein] synthase I: JL26_06835.
6) 3-Oxohexanoyl-[acp] <=> (3R)-3-Hydroxyhexanoyl-[acyl-carrier protein]. (3R)-3-Hydroxyhexanoyl-[acyl-carrier protein] + NADP+ <=> 3-Oxohexanoyl-[acp] + NADPH + H+ (R04953, EC 1.1.1.100). Catalysed by 3-oxoacyl-[acyl-carrier protein] reductase: fabG.
7) (3R)-3-Hydroxyhexanoyl-[acyl-carrier protein] <=> trans-Hex-2-enoyl-[acp]. (3R)-3-Hydroxyhexanoyl-[acyl-carrier protein] <=> trans-Hex-2-enoyl-[acp] + H2O (R04954, EC 4.2.1.59). Catalysed by 3-hydroxyacyl-[acyl-carrier protein] dehydratase / trans-2-decenoyl-[acyl-carrier protein] isomerase: JL26_06415; 3-hydroxyacyl-[acyl-carrier-protein] dehydratase: JL26_11020.
8) trans-Hex-2-enoyl-[acp] <=> Hexanoyl-[acp]. Hexanoyl-[acp] + NAD+ <=> trans-Hex-2-enoyl-[acp] + NADH + H+ (R04955, EC 1.3.1.9). Catalysed by enoyl-[acyl-carrier protein] reductase I: JL26_03275. Alternatively: Hexanoyl-[acp] + NADP+ <=> trans-Hex-2-enoyl-[acp] + NADPH + H+ (R04956, EC 1.3.1.10). Catalysed by enoyl-[acyl-carrier protein] reductase I: JL26_03275.
9) Hexanoyl-[acp] + Malonyl-[acyl-carrier protein] <=> 3-Oxooctanoyl-[acp]. Hexanoyl-[acp] + Malonyl-[acyl-carrier protein] <=> 3-Oxooctanoyl-[acp] + CO2 + Acyl-carrier protein (R04957, EC 2.3.1.41). Catalysed by 3-oxoacyl-[acyl-carrier-protein] synthase I: JL26_06835.
10) 3-Oxooctanoyl-[acp] <=> (3R)-3-Hydroxyoctanoyl-[acyl-carrier protein]. (3R)-3-Hydroxyoctanoyl-[acyl-carrier protein] + NADP+ <=> 3-Oxooctanoyl-[acp] + NADPH + H+ (R04536, EC 1.1.1.100). Catalysed by 3-oxoacyl-[acyl-carrier protein] reductase: fabG.
11) (3R)-3-Hydroxyoctanoyl-[acyl-carrier protein] <=> trans-Oct-2-enoyl-[acp]. (3R)-3-Hydroxyoctanoyl-[acyl-carrier protein] <=> trans-Oct-2-enoyl-[acp] + H2O (R04537, EC 4.2.1.59). Catalysed by 3-hydroxyacyl-[acyl-carrier protein] dehydratase / trans-2-decenoyl-[acyl-carrier protein] isomerase: JL26_06415; 3-hydroxyacyl-[acyl-carrier-protein] dehydratase: JL26_11020.
12) trans-Oct-2-enoyl-[acp] <=> Octanoyl-[acp]. Octanoyl-[acp] + NAD+ <=> trans-Oct-2-enoyl-[acp] + NADH + H+ (R04958, EC 1.3.1.9). Catalysed by enoyl-[acyl-carrier protein] reductase I: JL26_03275. Alternatively: Octanoyl-[acp] + NADP+ <=> trans-Oct-2-enoyl-[acp] + NADPH + H+ (R04959, EC 1.3.1.10). Catalysed by enoyl-[acyl-carrier protein] reductase I: JL26_03275.
13) Octanoyl-[acp] + Malonyl-[acyl-carrier protein] <=> 3-Oxodecanoyl-[acp]. Octanoyl-[acp] + Malonyl-[acyl-carrier protein] <=> 3-Oxodecanoyl-[acp] + CO2 + Acyl-carrier protein (R04960, EC 2.3.1.41). Catalysed by 3-oxoacyl-[acyl-carrier-protein] synthase I: JL26_06835.
14) 3-Oxodecanoyl-[acp] <=> (3R)-3-Hydroxydecanoyl-[acyl-carrier protein]. (3R)-3-Hydroxydecanoyl-[acyl-carrier protein] + NADP+ <=> 3-Oxodecanoyl-[acp] + NADPH (R04534, EC 1.1.1.100). Catalysed by 3-oxoacyl-[acyl-carrier protein] reductase: fabG.
15) (3R)-3-Hydroxydecanoyl-[acyl-carrier protein] <=> trans-Dec-2-enoyl-[acp]. (3R)-3-Hydroxydecanoyl-[acyl-carrier protein] <=> trans-Dec-2-enoyl-[acp] + H2O (R04535, EC 4.2.1.59). Catalysed by 3-hydroxyacyl-[acyl-carrier protein] dehydratase / trans-2-decenoyl-[acyl-carrier protein] isomerase: JL26_06415; 3-hydroxyacyl-[acyl-carrier-protein] dehydratase: JL26_11020.
16) trans-Dec-2-enoyl-[acp] <=> Decanoyl-[acp]. Decanoyl-[acp] + NAD+ <=> trans-Dec-2-enoyl-[acp] + NADH + H+ (R04961, EC 1.3.1.9). Catalysed by enoyl-[acyl-carrier protein] reductase I: JL26_03275. Alternatively: Decanoyl-[acp] + NADP+ <=> trans-Dec-2-enoyl-[acp] + NADPH + H+ (R04962, EC 1.3.1.10). Catalysed by enoyl-[acyl-carrier protein] reductase I: JL26_03275.
17) Decanoyl-[acp] + Malonyl-[acyl-carrier protein] <=> 3-Oxododecanoyl-[acp]. Decanoyl-[acp] + Malonyl-[acyl-carrier protein] <=> 3-Oxododecanoyl-[acp] + CO2 + Acyl-carrier protein (R04963, EC 2.3.1.41). Catalysed by 3-oxoacyl-[acyl-carrier-protein] synthase I: JL26_06835.
18) 3-Oxododecanoyl-[acp] <=> (3R)-3-Hydroxydodecanoyl-[acyl-carrier protein]. (3R)-3-Hydroxydodecanoyl-[acyl-carrier protein] + NADP+ <=> 3-Oxododecanoyl-[acp] + NADPH + H+ (R04964, EC 1.1.1.100). Catalysed by 3-oxoacyl-[acyl-carrier protein] reductase: fabG.
19) (3R)-3-Hydroxydodecanoyl-[acyl-carrier protein] <=> trans-Dodec-2-enoyl-[acp]. (3R)-3-Hydroxydodecanoyl-[acyl-carrier protein] <=> trans-Dodec-2-enoyl-[acp] + H2O (R04965, EC 4.2.1.59). Catalysed by 3-hydroxyacyl-[acyl-carrier protein] dehydratase / trans-2-decenoyl-[acyl-carrier protein] isomerase: JL26_06415; 3-hydroxyacyl-[acyl-carrier-protein] dehydratase: JL26_11020.
20) trans-Dodec-2-enoyl-[acp] <=> Dodecanoyl-[acyl-carrier protein]. Dodecanoyl-[acyl-carrier protein] + NAD+ <=> trans-Dodec-2-enoyl-[acp] + NADH + H+ (R04724, EC 1.3.1.9). Catalysed by enoyl-[acyl-carrier protein] reductase I: JL26_03275. Alternatively: Dodecanoyl-[acyl-carrier protein] + NADP+ <=> trans-Dodec-2-enoyl-[acp] + NADPH + H+ (R04725, EC 1.3.1.10). Catalysed by enoyl-[acyl-carrier protein] reductase I: JL26_03275.
21) Dodecanoyl-[acyl-carrier protein] + Malonyl-[acyl-carrier protein] <=> 3-Oxotetradecanoyl-[acp]. Dodecanoyl-[acyl-carrier protein] + Malonyl-[acyl-carrier protein] <=> 3-Oxotetradecanoyl-[acp] + CO2 + Acyl-carrier protein (R04726, EC 2.3.1.41). Catalysed by 3-oxoacyl-[acyl-carrier-protein] synthase I: JL26_06835.
22) 3-Oxotetradecanoyl-[acp] <=> (3R)-3-Hydroxytetradecanoyl-[acyl-carrier protein]. (3R)-3-Hydroxytetradecanoyl-[acyl-carrier protein] + NADP+ <=> 3-Oxotetradecanoyl-[acp] + NADPH + H+ (R04566, EC 1.1.1.100). Catalysed by 3-oxoacyl-[acyl-carrier protein] reductase: fabG.
23) (3R)-3-Hydroxytetradecanoyl-[acyl-carrier protein] <=> trans-Tetradec-2-enoyl-[acp]. (3R)-3-Hydroxytetradecanoyl-[acyl-carrier protein] <=> trans-Tetradec-2-enoyl-[acp] + H2O (R04568, EC 4.2.1.59). Catalysed by 3-hydroxyacyl-[acyl-carrier protein] dehydratase / trans-2-decenoyl-[acyl-carrier protein] isomerase: JL26_06415; 3-hydroxyacyl-[acyl-carrier-protein] dehydratase: JL26_11020.
24) trans-Tetradec-2-enoyl-[acp] <=> Tetradecanoyl-[acp]. Tetradecanoyl-[acp] + NAD+ <=> trans-Tetradec-2-enoyl-[acp] + NADH + H+ (R04966, EC 1.3.1.9). Catalysed by enoyl-[acyl-carrier protein] reductase I: JL26_03275. Alternatively: Tetradecanoyl-[acp] + NADP+ <=> trans-Tetradec-2-enoyl-[acp] + NADPH + H+ (R04967, EC 1.3.1.10). Catalysed by enoyl-[acyl-carrier protein] reductase I: JL26_03275.
25) Tetradecanoyl-[acp] + Malonyl-[acyl-carrier protein] <=> 3-Oxohexadecanoyl-[acp]. Tetradecanoyl-[acp] + Malonyl-[acyl-carrier protein] <=> 3-Oxohexadecanoyl-[acp] + CO2 + Acyl-carrier protein (R04968, EC 2.3.1.41). Catalysed by 3-oxoacyl-[acyl-carrier-protein] synthase I: JL26_06835.
26) 3-Oxohexadecanoyl-[acp] <=> (3R)-3-Hydroxypalmitoyl-[acyl-carrier protein]. (3R)-3-Hydroxypalmitoyl-[acyl-carrier protein] + NADP+ <=> 3-Oxohexadecanoyl-[acp] + NADPH + H+ (R04543, EC 1.1.1.100). Catalysed by 3-oxoacyl-[acyl-carrier protein] reductase: fabG.
27) (3R)-3-Hydroxypalmitoyl-[acyl-carrier protein] <=> trans-Hexadec-2-enoyl-[acp]. (3R)-3-Hydroxypalmitoyl-[acyl-carrier protein] <=> trans-Hexadec-2-enoyl-[acp] + H2O (R04544, EC 4.2.1.59). Catalysed by 3-hydroxyacyl-[acyl-carrier protein] dehydratase / trans-2-decenoyl-[acyl-carrier protein] isomerase: JL26_06415; 3-hydroxyacyl-[acyl-carrier-protein] dehydratase: JL26_11020.
28) trans-Hexadec-2-enoyl-[acp] <=> Hexadecanoyl-[acp]. Hexadecanoyl-[acp] + NAD+ <=> trans-Hexadec-2-enoyl-[acp] + NADH + H+ (R04969, EC 1.3.1.9). Catalysed by enoyl-[acyl-carrier protein] reductase I: JL26_03275. Alternatively: Hexadecanoyl-[acp] + NADP+ <=> trans-Hexadec-2-enoyl-[acp] + NADPH + H+ (R04970, EC 1.3.1.10). Catalysed by enoyl-[acyl-carrier protein] reductase I: JL26_03275.

Tetrahydrofolate biosynthesis, GTP => THF (module M00126, complete in this genome)
1) GTP <=> Formamidopyrimidine nucleoside triphosphate. GTP + H2O <=> Formamidopyrimidine nucleoside triphosphate (R00428, EC 3.5.4.16). Catalysed by GTP cyclohydrolase IA: folE (JL26_04965).
2) Formamidopyrimidine nucleoside triphosphate <=> 2,5-Diaminopyrimidine nucleoside triphosphate. Formamidopyrimidine nucleoside triphosphate + H2O <=> 2,5-Diaminopyrimidine nucleoside triphosphate + Formate (R05046, EC 3.5.4.16). Catalysed by GTP cyclohydrolase IA: folE.
3) 2,5-Diaminopyrimidine nucleoside triphosphate <=> 2,5-Diamino-6-(5'-triphosphoryl-3',4'-trihydroxy-2'-oxopentyl)-amino-4-oxopyrimidine (R05048, EC 3.5.4.16). Catalysed by GTP cyclohydrolase IA: folE.
4) 2,5-Diamino-6-(5'-triphosphoryl-3',4'-trihydroxy-2'-oxopentyl)-amino-4-oxopyrimidine <=> 7,8-Dihydroneopterin 3'-triphosphate. 7,8-Dihydroneopterin 3'-triphosphate + H2O <=> 2,5-Diamino-6-(5'-triphosphoryl-3',4'-trihydroxy-2'-oxopentyl)-amino-4-oxopyrimidine (R04639, EC 3.5.4.16). Catalysed by GTP cyclohydrolase IA: folE.
5) 7,8-Dihydroneopterin 3'-triphosphate <=> Dihydroneopterin phosphate. 7,8-Dihydroneopterin 3'-triphosphate + H2O <=> Dihydroneopterin phosphate + Diphosphate (R04638, EC 3.6.1.67). Catalysed by dihydroneopterin triphosphate diphosphatase: JL26_01570.
6) Dihydroneopterin phosphate <=> 7,8-Dihydroneopterin. Reaction R04621. No gene is listed for this step.
7) 7,8-Dihydroneopterin <=> 6-(Hydroxymethyl)-7,8-dihydropterin. 7,8-Dihydroneopterin <=> Glycolaldehyde + 6-(Hydroxymethyl)-7,8-dihydropterin (R03504, EC 4.1.2.25). Catalysed by 7,8-dihydroneopterin aldolase/epimerase/oxygenase: JL26_09230.
8) 6-(Hydroxymethyl)-7,8-dihydropterin <=> 6-Hydroxymethyl-7,8-dihydropterin diphosphate. ATP + 6-(Hydroxymethyl)-7,8-dihydropterin <=> AMP + 6-Hydroxymethyl-7,8-dihydropterin diphosphate (R03503, EC 2.7.6.3). Catalysed by 2-amino-4-hydroxy-6-hydroxymethyldihydropteridine diphosphokinase: JL26_04875.
9) From the product of step 7: 6-(Hydroxymethyl)-7,8-dihydropterin <=> Dihydropteroate. 6-(Hydroxymethyl)-7,8-dihydropterin + 4-Aminobenzoate <=> Dihydropteroate + H2O (R03066, EC 2.5.1.15). Catalysed by dihydropteroate synthase: folP (JL26_01580).
10) From the product of step 8: 6-Hydroxymethyl-7,8-dihydropterin diphosphate <=> Dihydropteroate. 6-Hydroxymethyl-7,8-dihydropterin diphosphate + 4-Aminobenzoate <=> Diphosphate + Dihydropteroate (R03067, EC 2.5.1.15). Catalysed by dihydropteroate synthase: folP.
11) Dihydropteroate <=> Dihydrofolate. ATP + Dihydropteroate + L-Glutamate <=> ADP + Orthophosphate + Dihydrofolate (R02237, EC 6.3.2.12, 6.3.2.17). Catalysed by dihydrofolate synthase / folylpolyglutamate synthase: JL26_03940.
12) Dihydrofolate <=> Tetrahydrofolate. Tetrahydrofolate + NAD+ <=> Dihydrofolate + NADH + H+ (R00936, EC 1.5.1.3). Catalysed by dihydrofolate reductase: JL26_02740. Alternatively: Tetrahydrofolate + NADP+ <=> Dihydrofolate + NADPH + H+ (R00939, EC 1.5.1.3). Catalysed by dihydrofolate reductase: JL26_02740.

Pentose phosphate pathway (Pentose phosphate cycle) (module M00004, complete in this genome)
1) beta-D-Glucose 6-phosphate <=> D-Glucono-1,5-lactone 6-phosphate. beta-D-Glucose 6-phosphate + NADP+ <=> D-Glucono-1,5-lactone 6-phosphate + NADPH + H+ (R02736, EC 1.1.1.363, 1.1.1.49). Catalysed by glucose-6-phosphate 1-dehydrogenase: JL26_01975. Alternatively: beta-D-Glucose 6-phosphate + NAD+ <=> D-Glucono-1,5-lactone 6-phosphate + NADH + H+ (R10907, EC 1.1.1.363). Catalysed by glucose-6-phosphate 1-dehydrogenase: JL26_01975.
2) D-Glucono-1,5-lactone 6-phosphate <=> 6-Phospho-D-gluconate. D-Glucono-1,5-lactone 6-phosphate + H2O <=> 6-Phospho-D-gluconate (R02035, EC 3.1.1.31). Catalysed by 6-phosphogluconolactonase: JL26_01980.
3) 6-Phospho-D-gluconate <=> D-Ribulose 5-phosphate. 6-Phospho-D-gluconate + NADP+ <=> D-Ribulose 5-phosphate + CO2 + NADPH + H+ (R01528, EC 1.1.1.44). Catalysed by 6-phosphogluconate dehydrogenase: JL26_02000. Alternatively: 6-Phospho-D-gluconate + NAD+ <=> D-Ribulose 5-phosphate + CO2 + NADH + H+ (R10221, EC 1.1.1.343). Catalysed by 6-phosphogluconate dehydrogenase: JL26_02000.
4) D-Ribulose 5-phosphate <=> D-Xylulose 5-phosphate (R01529, EC 5.1.3.1). Catalysed by ribulose-phosphate 3-epimerase: JL26_10500.
5) From the product of step 3: D-Ribulose 5-phosphate <=> D-Ribose 5-phosphate. D-Ribose 5-phosphate <=> D-Ribulose 5-phosphate (R01056, EC 5.3.1.6). Catalysed by ribose 5-phosphate isomerase A: JL26_00675.
6) D-Ribose 5-phosphate + D-Xylulose 5-phosphate <=> Sedoheptulose 7-phosphate + D-Glyceraldehyde 3-phosphate. Sedoheptulose 7-phosphate + D-Glyceraldehyde 3-phosphate <=> D-Ribose 5-phosphate + D-Xylulose 5-phosphate (R01641, EC 2.2.1.1). Catalysed by transketolase: JL26_01725.
7) Sedoheptulose 7-phosphate + D-Glyceraldehyde 3-phosphate <=> D-Erythrose 4-phosphate + D-Fructose 6-phosphate (R08575, EC 2.2.1.2). Catalysed by transaldolase: JL26_00715.
8) D-Erythrose 4-phosphate + D-Xylulose 5-phosphate <=> D-Fructose 6-phosphate + D-Glyceraldehyde 3-phosphate. D-Fructose 6-phosphate + D-Glyceraldehyde 3-phosphate <=> D-Erythrose 4-phosphate + D-Xylulose 5-phosphate (R01067, EC 2.2.1.1). Catalysed by transketolase: JL26_01725.
9) D-Fructose 6-phosphate <=> alpha-D-Glucose 6-phosphate. alpha-D-Glucose 6-phosphate <=> D-Fructose 6-phosphate (R13199, EC 5.3.1.9). Catalysed by glucose-6-phosphate isomerase: JL26_11495.
10) alpha-D-Glucose 6-phosphate <=> beta-D-Glucose 6-phosphate (R02739, EC 5.1.3.15, 5.3.1.9). Catalysed by glucose-6-phosphate 1-epimerase: JL26_02140; glucose-6-phosphate isomerase: JL26_11495.

Citrate cycle (TCA cycle, Krebs cycle) (module M00009, complete in this genome)
1) Acetyl-CoA + Oxaloacetate <=> Citrate. Citrate + CoA <=> Acetyl-CoA + H2O + Oxaloacetate (R00351, EC 2.3.3.1). Catalysed by citrate synthase: gltA (JL26_06230).
2) Citrate <=> Isocitrate. Citrate <=> cis-Aconitate + H2O (R01325, EC 4.2.1.3). Catalysed by aconitate hydratase 2 / 2-methylisocitrate dehydratase: JL26_06235. Then: Isocitrate <=> cis-Aconitate + H2O (R01900, EC 4.2.1.3). Catalysed by aconitate hydratase 2 / 2-methylisocitrate dehydratase: JL26_06235. Alternatively: Citrate <=> Isocitrate (R01324, EC 4.2.1.3). Catalysed by aconitate hydratase 2 / 2-methylisocitrate dehydratase: JL26_06235.
3) Isocitrate <=> 2-Oxoglutarate. Isocitrate + NADP+ <=> Oxalosuccinate + NADPH + H+ (R01899, EC 1.1.1.42). Catalysed by isocitrate dehydrogenase: JL26_06240. Then: Oxalosuccinate <=> 2-Oxoglutarate + CO2 (R00268, EC 1.1.1.42). Catalysed by isocitrate dehydrogenase: JL26_06240. Alternatively: Isocitrate + NADP+ <=> 2-Oxoglutarate + CO2 + NADPH + H+ (R00267, EC 1.1.1.42). Catalysed by isocitrate dehydrogenase: JL26_06240.
4) 2-Oxoglutarate + Enzyme N6-(lipoyl)lysine => [Dihydrolipoyllysine-residue succinyltransferase] S-succinyldihydrolipoyllysine. 2-Oxoglutarate + Thiamin diphosphate <=> 3-Carboxy-1-hydroxypropyl-ThPP + CO2 (R00621, EC 1.2.4.2). Catalysed by 2-oxoglutarate dehydrogenase E1 component: JL26_02870. Then: 3-Carboxy-1-hydroxypropyl-ThPP + Enzyme N6-(lipoyl)lysine <=> [Dihydrolipoyllysine-residue succinyltransferase] S-succinyldihydrolipoyllysine + Thiamin diphosphate (R03316, EC 1.2.4.2). Catalysed by 2-oxoglutarate dehydrogenase E1 component: JL26_02870. Alternatively: 2-Oxoglutarate + Enzyme N6-(lipoyl)lysine <=> [Dihydrolipoyllysine-residue succinyltransferase] S-succinyldihydrolipoyllysine + CO2 (R01700, EC 1.2.4.2). Catalysed by 2-oxoglutarate dehydrogenase E1 component: JL26_02870.
5) [Dihydrolipoyllysine-residue succinyltransferase] S-succinyldihydrolipoyllysine => Succinyl-CoA + Enzyme N6-(dihydrolipoyl)lysine. Succinyl-CoA + Enzyme N6-(dihydrolipoyl)lysine <=> CoA + [Dihydrolipoyllysine-residue succinyltransferase] S-succinyldihydrolipoyllysine (R02570, EC 2.3.1.61). Catalysed by 2-oxoglutarate dehydrogenase E2 component (dihydrolipoamide succinyltransferase): JL26_02865.
6) Enzyme N6-(dihydrolipoyl)lysine <=> Enzyme N6-(lipoyl)lysine. Enzyme N6-(dihydrolipoyl)lysine + NAD+ <=> Enzyme N6-(lipoyl)lysine + NADH + H+ (R07618, EC 1.8.1.4). Catalysed by dihydrolipoyl dehydrogenase: JL26_03400.
7) Succinyl-CoA <=> Succinate. ATP + Succinate + CoA <=> ADP + Orthophosphate + Succinyl-CoA (R00405, EC 6.2.1.5). Catalysed by succinyl-CoA synthetase alpha subunit: JL26_02855; succinyl-CoA synthetase beta subunit: sucC (JL26_02860).
8) Succinate <=> Fumarate. Quinone + Succinate <=> Hydroquinone + Fumarate (R02164, EC 1.3.5.1). Catalysed by succinate dehydrogenase flavoprotein subunit: JL26_06095; succinate dehydrogenase iron-sulfur subunit: JL26_06090; succinate dehydrogenase subunit C: JL26_06085; succinate dehydrogenase subunit D: JL26_06080.
9) Fumarate <=> (S)-Malate. (S)-Malate <=> Fumarate + H2O (R01082, EC 4.2.1.2). Catalysed by fumarate hydratase, class II: fumC (JL26_09475).
10) (S)-Malate <=> Oxaloacetate. (S)-Malate + NAD+ <=> Oxaloacetate + NADH + H+ (R00342, EC 1.1.1.37). Catalysed by malate dehydrogenase: JL26_01755.

Valine/isoleucine biosynthesis, pyruvate => valine / 2-oxobutanoate => isoleucine (module M00019, complete in this genome)
1) Pyruvate <=> (S)-2-Acetolactate. (S)-2-Acetolactate + CO2 <=> 2 Pyruvate (R00226, EC 2.2.1.6). Catalysed by acetolactate synthase I/II/III large subunit: JL26_05320, JL26_05970; acetolactate synthase I/III small subunit: ilvH (JL26_05975); acetolactate synthase II small subunit: JL26_05315.
2) (S)-2-Acetolactate <=> 3-Hydroxy-3-methyl-2-oxobutanoic acid (R05071, EC 1.1.1.86). Catalysed by ketol-acid reductoisomerase: JL26_10735.
3) 3-Hydroxy-3-methyl-2-oxobutanoic acid => (R)-2,3-Dihydroxy-3-methylbutanoate. (R)-2,3-Dihydroxy-3-methylbutanoate + NADP+ <=> 3-Hydroxy-3-methyl-2-oxobutanoic acid + NADPH + H+ (R04440, EC 1.1.1.86). Catalysed by ketol-acid reductoisomerase: JL26_10735.
- Alternative to steps 2-3: (S)-2-Acetolactate => (R)-2,3-Dihydroxy-3-methylbutanoate. (R)-2,3-Dihydroxy-3-methylbutanoate + NADP+ <=> (S)-2-Acetolactate + NADPH + H+ (R04439, EC 1.1.1.86). Catalysed by ketol-acid reductoisomerase: JL26_10735.
4) (R)-2,3-Dihydroxy-3-methylbutanoate <=> 3-Methyl-2-oxobutanoic acid. (R)-2,3-Dihydroxy-3-methylbutanoate <=> 3-Methyl-2-oxobutanoic acid + H2O (R04441, EC 4.2.1.9). Catalysed by dihydroxy-acid dehydratase: JL26_02295.
5) 3-Methyl-2-oxobutanoic acid <=> L-Valine. L-Valine + 2-Oxoglutarate <=> 3-Methyl-2-oxobutanoic acid + L-Glutamate (R01214, EC 2.6.1.42). Catalysed by branched-chain amino acid aminotransferase: JL26_07050.
6) New starting compound: 2-Oxobutanoate <=> (S)-2-Aceto-2-hydroxybutanoate. Pyruvate + 2-Oxobutanoate <=> (S)-2-Aceto-2-hydroxybutanoate + CO2 (R08648, EC 2.2.1.6). Catalysed by acetolactate synthase I/II/III large subunit: JL26_05320, JL26_05970; acetolactate synthase I/III small subunit: ilvH; acetolactate synthase II small subunit: JL26_05315.
7) (S)-2-Aceto-2-hydroxybutanoate <=> (R)-3-Hydroxy-3-methyl-2-oxopentanoate (R05069, EC 1.1.1.86). Catalysed by ketol-acid reductoisomerase: JL26_10735.
8) (R)-3-Hydroxy-3-methyl-2-oxopentanoate => (R)-2,3-Dihydroxy-3-methylpentanoate. (R)-2,3-Dihydroxy-3-methylpentanoate + NADP+ <=> (R)-3-Hydroxy-3-methyl-2-oxopentanoate + NADPH + H+ (R05068, EC 1.1.1.86). Catalysed by ketol-acid reductoisomerase: JL26_10735.
9) (R)-2,3-Dihydroxy-3-methylpentanoate <=> (S)-3-Methyl-2-oxopentanoic acid. (R)-2,3-Dihydroxy-3-methylpentanoate <=> (S)-3-Methyl-2-oxopentanoic acid + H2O (R05070, EC 4.2.1.9). Catalysed by dihydroxy-acid dehydratase: JL26_02295.
10) (S)-3-Methyl-2-oxopentanoic acid <=> L-Isoleucine. L-Isoleucine + 2-Oxoglutarate <=> (S)-3-Methyl-2-oxopentanoic acid + L-Glutamate (R02199, EC 2.6.1.42). Catalysed by branched-chain amino acid aminotransferase: JL26_07050.

De novo purine biosynthesis, PRPP + glutamine => IMP (module M00048, complete in this genome)
1) 5-Phospho-alpha-D-ribose 1-diphosphate + L-Glutamine <=> 5-Phosphoribosylamine. 5-Phosphoribosylamine + Diphosphate + L-Glutamate <=> L-Glutamine + 5-Phospho-alpha-D-ribose 1-diphosphate + H2O (R01072, EC 2.4.2.14). Catalysed by amidophosphoribosyltransferase: JL26_02660.
2) 5-Phosphoribosylamine <=> 5'-Phosphoribosylglycinamide. ATP + 5-Phosphoribosylamine + Glycine <=> ADP + Orthophosphate + 5'-Phosphoribosylglycinamide (R04144, EC 6.3.4.13). Catalysed by phosphoribosylamine---glycine ligase: JL26_07170.
3) 5'-Phosphoribosylglycinamide <=> 5'-Phosphoribosyl-N-formylglycinamide. 10-Formyltetrahydrofolate + 5'-Phosphoribosylglycinamide <=> Tetrahydrofolate + 5'-Phosphoribosyl-N-formylglycinamide (R04325, EC 2.1.2.2). Catalysed by phosphoribosylglycinamide formyltransferase 1: purN (JL26_00365).
4) 5'-Phosphoribosyl-N-formylglycinamide <=> 2-(Formamido)-N1-(5'-phosphoribosyl)acetamidine. ATP + 5'-Phosphoribosyl-N-formylglycinamide + L-Glutamine + H2O <=> ADP + Orthophosphate + 2-(Formamido)-N1-(5'-phosphoribosyl)acetamidine + L-Glutamate (R04463, EC 6.3.5.3). Catalysed by phosphoribosylformylglycinamidine synthase: JL26_08585.
5) 2-(Formamido)-N1-(5'-phosphoribosyl)acetamidine <=> Aminoimidazole ribotide. ATP + 2-(Formamido)-N1-(5'-phosphoribosyl)acetamidine <=> ADP + Orthophosphate + Aminoimidazole ribotide (R04208, EC 6.3.3.1). Catalysed by phosphoribosylformylglycinamidine cyclo-ligase: JL26_01450.
6) Aminoimidazole ribotide <=> 5-Carboxyamino-1-(5-phospho-D-ribosyl)imidazole. ATP + Aminoimidazole ribotide + HCO3- <=> ADP + Orthophosphate + 5-Carboxyamino-1-(5-phospho-D-ribosyl)imidazole (R07404, EC 6.3.4.18). Catalysed by 5-(carboxyamino)imidazole ribonucleotide synthase: JL26_03370.
7) 5-Carboxyamino-1-(5-phospho-D-ribosyl)imidazole <=> 1-(5-Phospho-D-ribosyl)-5-amino-4-imidazolecarboxylate (R07405, EC 5.4.99.18). Catalysed by 5-(carboxyamino)imidazole ribonucleotide mutase: purE (JL26_03380).
8) 1-(5-Phospho-D-ribosyl)-5-amino-4-imidazolecarboxylate <=> 1-(5'-Phosphoribosyl)-5-amino-4-(N-succinocarboxamide)-imidazole. ATP + 1-(5-Phospho-D-ribosyl)-5-amino-4-imidazolecarboxylate + L-Aspartate <=> ADP + Orthophosphate + 1-(5'-Phosphoribosyl)-5-amino-4-(N-succinocarboxamide)-imidazole (R04591, EC 6.3.2.6). Catalysed by phosphoribosylaminoimidazole-succinocarboxamide synthase: JL26_08385.
9) 1-(5'-Phosphoribosyl)-5-amino-4-(N-succinocarboxamide)-imidazole <=> 1-(5'-Phosphoribosyl)-5-amino-4-imidazolecarboxamide. 1-(5'-Phosphoribosyl)-5-amino-4-(N-succinocarboxamide)-imidazole <=> Fumarate + 1-(5'-Phosphoribosyl)-5-amino-4-imidazolecarboxamide (R04559, EC 4.3.2.2). Catalysed by adenylosuccinate lyase: JL26_02365.
10) 1-(5'-Phosphoribosyl)-5-amino-4-imidazolecarboxamide <=> 1-(5'-Phosphoribosyl)-5-formamido-4-imidazolecarboxamide. 10-Formyltetrahydrofolate + 1-(5'-Phosphoribosyl)-5-amino-4-imidazolecarboxamide <=> Tetrahydrofolate + 1-(5'-Phosphoribosyl)-5-formamido-4-imidazolecarboxamide (R04560, EC 2.1.2.3). Catalysed by phosphoribosylaminoimidazolecarboxamide formyltransferase / IMP cyclohydrolase: purH (JL26_05940).
11) 1-(5'-Phosphoribosyl)-5-formamido-4-imidazolecarboxamide <=> IMP. IMP + H2O <=> 1-(5'-Phosphoribosyl)-5-formamido-4-imidazolecarboxamide (R01127, EC 3.5.4.10). Catalysed by phosphoribosylaminoimidazolecarboxamide formyltransferase / IMP cyclohydrolase: purH.

KDO2-lipid A biosynthesis, Raetz pathway, LpxL-LpxM type (module M00060, complete in this genome)
1) UDP-N-acetyl-alpha-D-glucosamine <=> UDP-3-O-(3-hydroxytetradecanoyl)-N-acetylglucosamine. (3R)-3-Hydroxytetradecanoyl-[acyl-carrier protein] + UDP-N-acetyl-alpha-D-glucosamine <=> Acyl-carrier protein + UDP-3-O-(3-hydroxytetradecanoyl)-N-acetylglucosamine (R04567, EC 2.3.1.129). Catalysed by UDP-N-acetylglucosamine acyltransferase: JL26_11015.
2) UDP-3-O-(3-hydroxytetradecanoyl)-N-acetylglucosamine <=> UDP-3-O-(3-hydroxytetradecanoyl)-D-glucosamine. UDP-3-O-(3-hydroxytetradecanoyl)-N-acetylglucosamine + H2O <=> UDP-3-O-(3-hydroxytetradecanoyl)-D-glucosamine + Acetate (R04587, EC 3.5.1.108). Catalysed by UDP-3-O-[3-hydroxymyristoyl] N-acetylglucosamine deacetylase: lpxC (JL26_05435).
3) UDP-3-O-(3-hydroxytetradecanoyl)-D-glucosamine <=> UDP-2,3-bis(3-hydroxytetradecanoyl)glucosamine. UDP-3-O-(3-hydroxytetradecanoyl)-D-glucosamine + (3R)-3-Hydroxytetradecanoyl-[acyl-carrier protein] <=> UDP-2,3-bis(3-hydroxytetradecanoyl)glucosamine + Acyl-carrier protein (R04550, EC 2.3.1.191). Catalysed by UDP-3-O-[3-hydroxymyristoyl] glucosamine N-acyltransferase: lpxD (JL26_11025).
4) UDP-2,3-bis(3-hydroxytetradecanoyl)glucosamine <=> Lipid X. UDP-2,3-bis(3-hydroxytetradecanoyl)glucosamine + H2O <=> UMP + Lipid X (R04549, EC 3.6.1.54). Catalysed by UDP-2,3-diacylglucosamine hydrolase: JL26_00735.
5) UDP-2,3-bis(3-hydroxytetradecanoyl)glucosamine + Lipid X <=> Lipid A disaccharide. UDP-2,3-bis(3-hydroxytetradecanoyl)glucosamine + Lipid X <=> UDP + Lipid A disaccharide (R04606, EC 2.4.1.182). Catalysed by lipid-A-disaccharide synthase: lpxB (JL26_01675).
6) Lipid A disaccharide <=> 2,3,2'3'-Tetrakis(3-hydroxytetradecanoyl)-D-glucosaminyl-1,6-beta-D-glucosamine 1,4'-bisphosphate. ATP + Lipid A disaccharide <=> ADP + 2,3,2'3'-Tetrakis(3-hydroxytetradecanoyl)-D-glucosaminyl-1,6-beta-D-glucosamine 1,4'-bisphosphate (R04657, EC 2.7.1.130). Catalysed by tetraacyldisaccharide 4'-kinase: lpxK (JL26_00630).
7) 2,3,2'3'-Tetrakis(3-hydroxytetradecanoyl)-D-glucosaminyl-1,6-beta-D-glucosamine 1,4'-bisphosphate <=> 3-Deoxy-D-manno-octulosonyl-lipid IV(A). 2,3,2'3'-Tetrakis(3-hydroxytetradecanoyl)-D-glucosaminyl-1,6-beta-D-glucosamine 1,4'-bisphosphate + CMP-3-deoxy-D-manno-octulosonate <=> 3-Deoxy-D-manno-octulosonyl-lipid IV(A) + CMP (R04658, EC 2.4.99.12). Catalysed by 3-deoxy-D-manno-octulosonic-acid transferase: JL26_08765.
8) 3-Deoxy-D-manno-octulosonyl-lipid IV(A) <=> KDO2-lipid IVA. 3-Deoxy-D-manno-octulosonyl-lipid IV(A) + CMP-3-deoxy-D-manno-octulosonate <=> KDO2-lipid IVA + CMP (R05074, EC 2.4.99.13). Catalysed by 3-deoxy-D-manno-octulosonic-acid transferase: JL26_08765.
9) KDO2-lipid IVA <=> Lauroyl-KDO2-lipid IV(A). Dodecanoyl-[acyl-carrier protein] + KDO2-lipid IVA <=> Lauroyl-KDO2-lipid IV(A) + Acyl-carrier protein (R05146, EC 2.3.1.241). Catalysed by Kdo2-lipid IVA lauroyltransferase/acyltransferase: JL26_06490.
